One subsystem of Recon3D_copy (cdanielmachado/fluxbound), a genome-scale metabolic model of Homo sapiens: 44 reactions and 43 genes.
The model file names no subsystems; reactions are grouped by the subsystem or pathway that their identifiers have in BiGG, VMH, KEGG or MetaCyc, so a group may be only a fragment of its pathway.

1. Ribosylnicotinamide kinase, EC 2.7.1.22
   ATP + N Ribosylnicotinamide → ADP + H+ + NMN  (cytosol)
   Genes: NMRK1
   Rhea 14018, 14017; KEGG R02324; MetaNetX MNXR104069

2. Nicotinamide-nucleotide adenylyltransferase, EC 2.7.7.18, 2.7.7.1
   ATP + H+ + NMN ⇌ NAD+ + Diphosphate  (cytosol)
   Genes: NMNAT3 or NMNAT2 or NMNAT2
   Rhea 21361, 21362; KEGG R00137; MetaNetX MNXR95841

3. Nicotinamide-nucleotide amidase, EC 3.5.1.42
   H2O + NMN ⇌ Ammonium + Nicotinate D-ribonucleotide  (cytosol)
   Rhea 12402, 12400; KEGG R02322; MetaNetX MNXR101969

4. S-Formylglutathione hydralase, EC 3.1.2.12
   S-Formylglutathione + H2O → Formate + Reduced glutathione + H+  (cytosol)
   Genes: ESD
   Rhea 14963, 14964; KEGG R00527; MetaNetX MNXR104357

5. Aspartate 1-decarboxylase, EC 4.1.1.15, 4.1.1.11
   L-Aspartate + H+ → Beta-Alanine + CO2  (cytosol)
   Genes: GAD1 or GAD1
   Rhea 19500, 19499; KEGG R00489; MetaNetX MNXR96077

6. Dihydrofolate reductase, EC 1.5.1.3
   7,8-Dihydrofolate + H+ + NADPH ⇌ NADP+ + 5,6,7,8-Tetrahydrofolate  (cytosol)
   Genes: DHFR
   Rhea 15010, 15009; KEGG R00939; MetaNetX MNXR97401

7. Pantothenate kinase, EC 2.7.1.33
   ATP + (R)-Pantothenate → D-4'-Phosphopantothenate + ADP + H+  (cytosol)
   Genes: PANK3 or PANK2 or PANK1 or PANK1 or PANK2 or PANK1 or PANK2 or PANK2 or PANK4
   Rhea 16376, 16375; KEGG R03018; MetaNetX MNXR103050

8. Phosphopantothenate-cysteine ligase, EC 6.3.2.5
   D-4'-Phosphopantothenate + CTP + L-Cysteine → N-((R)-4-Phosphopantothenoyl)-L-cysteine + CMP + H+ + Diphosphate  (cytosol)
   Genes: PPCS
   Rhea 19399, 19400; KEGG R04231; MetaNetX MNXR103119

9. Phosphopantothenoylcysteine decarboxylase, EC 4.1.1.36
   N-((R)-4-Phosphopantothenoyl)-L-cysteine + H+ → CO2 + Pantetheine 4'-phosphate  (cytosol)
   Genes: PPCDC
   Rhea 16793, 16796; KEGG R03269; MetaNetX MNXR103098

10. Pantetheine-phosphate adenylyltransferase, EC 2.7.7.3
   ATP + H+ + Pantetheine 4'-phosphate → Dephospho-CoA + Diphosphate  (cytosol)
   Genes: COASY
   Rhea 19803, 19802; KEGG R03035; MetaNetX MNXR95892

11. Dephospho-CoA kinase, EC 2.7.1.24
   ATP + Dephospho-CoA → ADP + CoA + H+  (cytosol)
   Genes: COASY
   Rhea 18248, 18245; KEGG R00130; MetaNetX MNXR97762

12. Porphobilinogen synthase, EC 4.2.1.24
   2 5-Amino-4-oxopentanoate → 2 H2O + H+ + Porphobilinogen  (cytosol)
   Genes: ALAD or ALAD
   Rhea 24064, 24066; KEGG R00036; MetaNetX MNXR103095

13. Hydroxymethylbilane synthase, EC 2.5.1.61, 4.3.1.8
   H2O + 4 Porphobilinogen → Hydroxymethylbilane + 4 Ammonium  (cytosol)
   Genes: HMBS
   Rhea 13187, 13186; KEGG R00084; MetaNetX MNXR100658

14. Uroporphyrinogen-III synthase, EC 4.2.1.75
   Hydroxymethylbilane → H2O + Uroporphyrinogen III  (cytosol)
   Genes: UROS
   Rhea 18966, 18968; KEGG R03165; MetaNetX MNXR105139

15. Uroporphyrinogen decarboxylase (uroporphyrinogen III), EC 4.1.1.37
   4 H+ + Uroporphyrinogen III → 4 CO2 + Coproporphyrinogen III  (cytosol)
   Genes: UROD
   Rhea 19868, 19865; KEGG R03197; MetaNetX MNXR105140

16. Coproporphyrinogen oxidase (O2 required), EC 1.3.3.3
   Coproporphyrinogen III + 2 H+ + O2 → 2 CO2 + 2 H2O + Protoporphyrinogen IX  (cytosol)
   Genes: CPOX
   Rhea 18257, 18258; KEGG R03220; MetaNetX MNXR96880

17. Protoporphyrinogen oxidase (aerobic), EC 1.3.3.4
   1.5 O2 + Protoporphyrinogen IX → 3 H2O + Protoporphyrin  (cytosol)
   MetaNetX MNXR103128

18. Ferrochelatase, EC 4.99.1.1
   Fe2+ + Protoporphyrin → 2 H+ + Protoheme  (cytosol)
   Rhea 22585, 22586; KEGG R00310; MetaNetX MNXR99471

19. NAD nucleosidase, EC 3.5.1.-, 3.2.2.5, 3.2.2.6
   H2O + NAD+ → ADPribose + H+ + Nicotinamide  (cytosol)
   Rhea 16304, 16302; KEGG R00102; MetaNetX MNXR101888

20. NADP phosphatase, EC 3.1.3.2, 3.1.3.-, 3.1.3.1
   H2O + NADP+ → NAD+ + Phosphate  (cytosol)
   Genes: ACP3 or ACP5 or ACP4 or ACP1 or PXYLP1 or ACP6 or ACP7
   Rhea 28050, 28052; KEGG R00118; MetaNetX MNXR101798

21. FAD reductase, EC 1.5.1.37, 1.5.1.36, 1.5.1.45
   FAD + H+ + NADH → FADH2 + NAD+  (cytosol)
   Rhea 30150, 30149; KEGG R09748; MetaNetX MNXR99215

22. Isopentenyl-diphosphate D-isomerase, EC 5.3.3.2
   Isopentenyl diphosphate ⇌ Dimethylallyl diphosphate  (cytosol)
   Genes: IDI1 or IDI2
   Rhea 23286, 23287; KEGG R01123; MetaNetX MNXR100796

23. Dimethylallyltranstransferase, EC 2.5.1.1
   Dimethylallyl diphosphate + Isopentenyl diphosphate → Geranyl diphosphate + Diphosphate  (cytosol)
   Genes: GGPS1
   Rhea 22410, 22409; KEGG R01658; MetaNetX MNXR97512

24. Geranyltranstransferase, EC 2.5.1.10
   Geranyl diphosphate + Isopentenyl diphosphate → Farnesyl diphosphate + Diphosphate  (cytosol)
   Genes: GGPS1
   Rhea 19361, 19364; KEGG R02003; MetaNetX MNXR99634

25. Nicotinate-nucleotide diphosphorylase (carboxylating), EC 2.4.2.19
   2 H+ + 5-Phospho-alpha-D-ribose 1-diphosphate + Quinolinate → CO2 + Nicotinate D-ribonucleotide + Diphosphate  (cytosol)
   Genes: QPRT
   Rhea 12735, 12733; KEGG R03348; MetaNetX MNXR101980

26. Riboflavin kinase, EC 2.7.1.26
   ATP + Riboflavin → ADP + FMN + H+  (cytosol)
   Genes: RFK
   Rhea 14360, 14359; KEGG R00549; MetaNetX MNXR103429

27. FMN adenylyltransferase, EC 2.7.7.2
   ATP + FMN + H+ → FAD + Diphosphate  (cytosol)
   Genes: FLAD1 or FLAD1
   Rhea 17239, 17240; KEGG R00161; MetaNetX MNXR95501

28. GTP cyclohydrolase I, EC 3.5.4.16
   GTP + H2O → 2-Amino-4-hydroxy-6-(erythro-1,2,3-trihydroxypropyl)dihydropteridine triphosphate + Formate + H+  (cytosol)
   Genes: GCH1
   Rhea 17476, 17473; KEGG R00424; MetaNetX MNXR100453

29. NAD kinase, EC 2.7.1.23
   ATP + NAD+ → ADP + H+ + NADP+  (cytosol)
   Genes: NADK
   Rhea 18631, 18632; KEGG R00104; MetaNetX MNXR101882

30. NAD synthase (nh3), EC 6.3.5.1, 6.3.1.5
   ATP + Deamino-NAD+ + Ammonium → AMP + H+ + NAD+ + Diphosphate  (cytosol)
   Genes: NADSYN1
   Rhea 21188, 21190; KEGG R00189; MetaNetX MNXR101897

31. NAD diphosphatase, EC 3.6.1.22, 3.6.1.9
   H2O + NAD+ → AMP + 2 H+ + NMN  (cytosol)
   Genes: NUDT12
   Rhea 11802, 11800; KEGG R00103; MetaNetX MNXR101861

32. FAD reductase, EC 1.5.1.45, 1.5.1.30
   FAD + H+ + NADPH → FADH2 + NADP+  (cytosol)
   Genes: BLVRB
   Rhea 30154, 30151; KEGG R09520; MetaNetX MNXR99216

33. Gamma-glutamylcysteine synthetase, EC 6.3.2.2
   ATP + L-Cysteine + L-Glutamate → ADP + Gamma-L-Glutamyl-L-cysteine + H+ + Phosphate  (cytosol)
   Genes: GCLC and GCLM
   Rhea 13285, 13287; KEGG R00894; MetaNetX MNXR100074

34. Glutathione synthetase, EC 6.3.2.3
   ATP + Gamma-L-Glutamyl-L-cysteine + Glycine → ADP + Reduced glutathione + H+ + Phosphate  (cytosol)
   Genes: GSS
   Rhea 13558, 13557; KEGG R00497; MetaNetX MNXR100450

35. Glutathione oxidoreductase, EC 1.8.1.7
   Oxidized glutathione + H+ + NADPH → 2 Reduced glutathione + NADP+  (cytosol)
   Genes: GSR
   Rhea 11740, 11743; KEGG R00115; MetaNetX MNXR100098

36. Thiamin pyrophosphatase, EC 3.6.1.-, 3.6.1.15
   H2O + Thiamine diphosphate → H+ + Phosphate + Thiamin monophosphate  (cytosol)
   Rhea 27998, 28000; KEGG R00615; MetaNetX MNXR104756

37. Pyridoxine 5-phosphate phosphatase, EC 3.1.3.74
   H2O + Pyridoxine 5'-phosphate → Phosphate + Pyridoxine  (cytosol)
   Genes: PDXP
   Rhea 25114, 25113; KEGG R01911; MetaNetX MNXR102440

38. Pyridoxine kinase, EC 2.7.1.35
   ATP + Pyridoxine → ADP + H+ + Pyridoxine 5'-phosphate  (cytosol)
   Genes: PDXK
   Rhea 25111, 25110; KEGG R01909; MetaNetX MNXR103362

39. Pyridoxine 5'-phosphate oxidase, EC 1.4.3.5
   O2 + Pyridoxine 5'-phosphate → Hydrogen peroxide + Pyridoxal 5'-phosphate  (cytosol)
   Genes: PNPO
   Rhea 15151, 15149; KEGG R00278; MetaNetX MNXR102438

40. Pyridoxal 5-phosphate phosphatase, EC 3.1.3.74
   H2O + Pyridoxal 5'-phosphate → Phosphate + Pyridoxal  (cytosol)
   Genes: PDXP
   Rhea 20536, 20535; KEGG R00173; MetaNetX MNXR103368

41. Pyridoxal kinase, EC 2.7.1.35
   ATP + Pyridoxal → ADP + H+ + Pyridoxal 5'-phosphate  (cytosol)
   Genes: PDXK
   Rhea 10225, 10227; KEGG R00174; MetaNetX MNXR103361

42. Pyridoxamine kinase, EC 2.7.1.35
   ATP + Pyridoxamine → ADP + H+ + Pyridoxamine 5'-phosphate  (cytosol)
   Genes: PDXK
   Rhea 25104, 25106; KEGG R02493; MetaNetX MNXR103357

43. Hypothetical enyme, EC 3.1.3.74
   H2O + Pyridoxamine 5'-phosphate → Phosphate + Pyridoxamine  (cytosol)
   Genes: PDXP
   Rhea 25135, 25138; KEGG R02494; MetaNetX MNXR100763

44. Pyridoxamine 5'-phosphate oxidase, EC 1.4.3.5
   H2O + O2 + Pyridoxamine 5'-phosphate → Hydrogen peroxide + Ammonium + Pyridoxal 5'-phosphate  (cytosol)
   Genes: PNPO
   Rhea 15818, 15819; KEGG R00277; MetaNetX MNXR103355

Subsystem: Cofactor and Prosthetic Group Biosynthesis